filtered-Reactions.tbl (DriesClose/Validation-PaRMMoSaHN): sucrose degradation IV (sucrose phosphorylase)
Organism: an organism or community that the file does not name
9 reactions and 3 genes.

1. alpha-D-Glucose 1-phosphate 1,6-phosphomutase (rxn00704_c0), EC 5.4.2.2, 2.7.5.1
   Glucose-1-phosphate <=> D-glucose-6-phosphate  (cytosol)
   Genes: BPNJPA_02975

2. D-glucose-6-phosphate aldose-ketose-isomerase (rxn00558_c0), EC 5.3.1.9
   D-glucose-6-phosphate <=> D-fructose-6-phosphate  (cytosol)
   Genes: BPNJPA_03435

3. beta-D-Glucose 6-phosphate ketol-isomerase (rxn02380_c0), EC 5.3.1.9
   beta-D-Glucose 6-phosphate <=> D-fructose-6-phosphate  (cytosol)
   Genes: BPNJPA_03435

4. alpha-D-Glucose 6-phosphate ketol-isomerase (rxn01977_c0), EC 5.3.1.9
   D-glucose-6-phosphate <=> beta-D-Glucose 6-phosphate  (cytosol)
   Genes: BPNJPA_03435

5. alpha-D-glucose 1,6-phosphomutase (rxn12204_c0), EC 5.4.2.2, 2.7.5.1
   Glucose-1-phosphate <=> beta-D-Glucose 6-phosphate  (cytosol)
   Genes: BPNJPA_02975

6. D-Ribose 1,5-phosphomutase (rxn00778_c0), EC 5.4.2.7, 2.7.5.6
   Ribose 1-phosphate <=> ribose-5-phosphate  (cytosol)
   Genes: BPNJPA_00425 or BPNJPA_02975

7. alpha-D-Hexose 1-phosphate 1,6-phosphomutase (rxn02379_c0), EC 5.4.2.2, 2.7.5.1
   alpha-D-Hexose 1-phosphate <=> alpha-D-Hexose 6-phosphate  (cytosol)
   Genes: BPNJPA_02975

8. D-Ribose 1,5-phosphomutase (rxn15115_c0), EC 5.4.2.7, 2.7.5.6
   Ribose 1-phosphate <=> alpha-D-Ribose 5-phosphate  (cytosol)
   Genes: BPNJPA_00425 or BPNJPA_02975

9. alpha-D-Glucose 6-phosphate ketol-isomerase (rxn15364_c0), EC 5.3.1.9
   6-O-phosphonato-alpha-D-glucopyranose <=> 6-O-phosphonato-beta-D-fructofuranose  (cytosol)
   Genes: BPNJPA_03435

Genes: BPNJPA_03435, BPNJPA_02975, BPNJPA_00425